Cardiolipin Biosynthesis CL(i-14:0/21:0/a-21:0/i-21:0) (SMP0253153, PW254921)

Organism: Homo sapiens
Category: Metabolite Pathway / Metabolic

Description
Cardiolipin (CL) is an important component of the inner mitochondrial membrane where it constitutes about 20% of the total lipid composition. It is essential for the optimal function of numerous enzymes that are involved in mitochondrial energy metabolism (Wikipedia). Cardiolipin biosynthesis occurs mainly in the mitochondria, but there also exists an alternative synthesis route for CDP-diacylglycerol that takes place in the endoplasmic reticulum. This second route may supplement this pathway. All membrane-localized enzymes are coloured dark green in the image. First, dihydroxyacetone phosphate (or glycerone phosphate) from glycolysis is used by the cytosolic enzyme glycerol-3-phosphate dehydrogenase [NAD(+)] to synthesize sn-glycerol 3-phosphate. Second, the mitochondrial outer membrane enzyme glycerol-3-phosphate acyltransferase esterifies an acyl-group to the sn-1 position of sn-glycerol 3-phosphate to form 1-acyl-sn-glycerol 3-phosphate (lysophosphatidic acid or LPA). Third, the enzyme 1-acyl-sn-glycerol-3-phosphate acyltransferase converts LPA into phosphatidic acid (PA or 1,2-diacyl-sn-glycerol 3-phosphate) by esterifying an acyl-group to the sn-2 position of the glycerol backbone. PA is then transferred to the inner mitochondrial membrane to continue cardiolipin synthesis. Fourth, magnesium-dependent phosphatidate cytidylyltransferase catalyzes the conversion of PA into CDP-diacylglycerol. Fifth, CDP-diacylglycerol--glycerol-3-phosphate 3-phosphatidyltransferase synthesizes phosphatidylglycerophosphate (PGP). Sixth, phosphatidylglycerophosphatase and protein-tyrosine phosphatase dephosphorylates PGP to form phosphatidylglycerol (PG). Last, cardiolipin synthase catalyzes the synthesis of cardiolipin by transferring a phosphatidyl group from a second CDP-diacylglycerol to PG. It requires a divalent metal cation cofactor.

Reactions among these elements
1. Dihydroxyacetone phosphate + NADH => Glycerol 3-phosphate + NAD; enzyme: Glycerol-3-phosphate dehydrogenase [NAD(+)], cytoplasmic (GPD1)
2. Isotetradecanoyl-CoA + Glycerol 3-phosphate => Coenzyme A + LysoPA(i-14:0/0:0); enzyme: Glycerol-3-phosphate acyltransferase (GPAM)

Proteins
Glycerol-3-phosphate dehydrogenase [NAD(+)], cytoplasmic (GPD1, P21695); 1-Acyl-sn-glycerol-3-phosphate acyltransferase epsilon (AGPAT5, Q9NUQ2); Phosphatidate cytidylyltransferase 2 (CDS2, O95674); CDP-diacylglycerol--glycerol-3-phosphate 3-phosphatidyltransferase, mitochondrial (PGS1, Q32NB8); Phosphatidylglycerophosphatase and protein-tyrosine phosphatase 1 (PTPMT1, Q8WUK0); Cardiolipin synthase (CRLS1, Q9UJA2); Glycerol-3-phosphate acyltransferase

Genes in the diagram
GPAM

Metabolites
CDP-DG(a-21:0/i-21:0); Coenzyme A; Cytidine monophosphate; Cytidine triphosphate; Dihydroxyacetone phosphate; Glycerol 3-phosphate; Heneicosanoyl-CoA; Hydrogen Ion; Isotetradecanoyl-CoA; LysoPA(i-14:0/0:0); NAD; NADH; PG(16:0/16:0); Phosphate; Pyrophosphate; Water

References
PMID 16678169, PMID 21173190, PMID 22409430, PMID 18238778, PMID 24549054, PMID 7772607, PMID 14702039, PMID 17974005